AGORA2 Streptococcus mutans 15JP3: Lipopolysaccharide biosynthesis
Organism: Streptococcus mutans 15JP3
4 reactions and 6 genes.

- glucosyl-galactosyl-glucosyl-inner core oligosaccharide lipid A + UDPglucose -> glucosyl-glucosyl-galactosyl-glucosyl-inner core oligosaccharide lipid A + proton + UDP in the cytosol. glucosyltransferase III (LPS core synthesis) (EC 2.4.1.-), encoded by SMU20_RS04655.
- hydrogenphosphate + Sucrose <-> D-Fructose + D-Glucose 1-phosphate in the cytosol. Glucosyltransferase IV, reversible (EC 2.4.1.-), encoded by SMU20_RS02330 or WP_002266725.1.
- CTP + 3-Deoxy-D-manno-2-octulosonate -> CMP-3-deoxy-D-manno-octulosonate + Diphosphate in the cytosol. 3-deoxy-manno-octulosonate cytidylyltransferase (EC 2.7.7.38), encoded by I6L88_RS00795 [WP_002263519.1] or SMU20_RS04390.
- dTDP-4-dehydro-6-deoxy-L-mannose(2-) + proton + Nicotinamide adenine dinucleotide phosphate - reduced <-> dTDP-L-rhamnose + Nicotinamide adenine dinucleotide phosphate in the cytosol. dTDP-4-dehydrorhamnose reductase, reversible (EC 1.1.1.133), encoded by SMU20_RS05535 or SMU20_RS05535.